10-trans-heptadecenoyl-CoA degradation (MFE-dependent, yeast) in an organism or community that the file does not name
Subsystem of gapseq_com (YunliEricHsieh/IMIC), a genome-scale metabolic model of an organism or community that the file does not name. It holds 34 reactions and 42 genes.
The model file names no subsystems; reactions are grouped by the subsystem or pathway that their identifiers have in BiGG, VMH, KEGG or MetaCyc, so a group may be only a fragment of its pathway.

reaction | equation | compartment | EC | gene rule | PMID
acetyl-CoA:propanoyl-CoA 2-C-acetyltransferase | Acetyl-CoA-c0 + Propionyl-CoA-c0 -> 2-Methylacetoacetyl-CoA-c0 + CoA-c0 | c 8 | - | HLX50_08465 or HLX50_19205 | -
acetyl-CoA:propanoyl-CoA 2-C-acetyltransferase | 2-Methylacetoacetyl-CoA-c0 + CoA-c0 -> Acetyl-CoA-c0 + Propionyl-CoA-c0 | c 8 | - | HLX50_07360 | -
butanoyl-CoA:acetyl-CoA C-butanoyltransferase | Acetyl-CoA-c0 + Butyryl-CoA-c0 -> 3-Oxohexanoyl-CoA-c0 + CoA-c0 | c 8 | - | HLX50_02140 or HLX50_04245 or HLX50_07185 or HLX50_08315 or HLX50_16200 | -
butanoyl-CoA:acetyl-CoA C-butanoyltransferase | 3-Oxohexanoyl-CoA-c0 + CoA-c0 -> Acetyl-CoA-c0 + Butyryl-CoA-c0 | c 8 | - | HLX50_04830 | -
Octanoyl-CoA:acetyl-CoA C-acyltransferase | Octanoyl-CoA-c0 + Acetyl-CoA-c0 -> 3-Oxodecanoyl-CoA-c0 + CoA-c0 | c 8 | - | HLX50_02015 or HLX50_07825 or HLX50_08110 or HLX50_14995 or HLX50_23655 | -
Octanoyl-CoA:acetyl-CoA C-acyltransferase | 3-Oxodecanoyl-CoA-c0 + CoA-c0 -> Octanoyl-CoA-c0 + Acetyl-CoA-c0 | c 8 | - | HLX50_05355 or HLX50_09775 or HLX50_10420 or HLX50_18945 or HLX50_19225 | -
myristoyl-CoA:acetylCoA C-myristoyltransferase | Acetyl-CoA-c0 + Myristoyl-CoA-c0 -> 3-Oxopalmitoyl-CoA-c0 + CoA-c0 | c 8 | - | HLX50_21085 | -
myristoyl-CoA:acetylCoA C-myristoyltransferase | 3-Oxopalmitoyl-CoA-c0 + CoA-c0 -> Acetyl-CoA-c0 + Myristoyl-CoA-c0 | c 8 | - | HLX50_05355 or HLX50_09775 or HLX50_10420 or HLX50_18945 or HLX50_19225 | -
Decanoyl-CoA:acetyl-CoA C-acyltransferase | Decanoyl-CoA-c0 + Acetyl-CoA-c0 -> 3-Oxododecanoyl-CoA-c0 + CoA-c0 | c 8 | - | HLX50_02140 or HLX50_04245 or HLX50_07185 or HLX50_08315 or HLX50_16200 | -
Decanoyl-CoA:acetyl-CoA C-acyltransferase | 3-Oxododecanoyl-CoA-c0 + CoA-c0 -> Decanoyl-CoA-c0 + Acetyl-CoA-c0 | c 8 | - | HLX50_12195 | -
Hexanoyl-CoA:acetyl-CoA C-acyltransferase | Hexanoyl-CoA-c0 + Acetyl-CoA-c0 -> 3-Oxooctanoyl-CoA-c0 + CoA-c0 | c 8 | - | HLX50_02140 | -
Hexanoyl-CoA:acetyl-CoA C-acyltransferase | 3-Oxooctanoyl-CoA-c0 + CoA-c0 -> Hexanoyl-CoA-c0 + Acetyl-CoA-c0 | c 8 | - | HLX50_07960 | -
Acyl-CoA:acetyl-CoA C-acyltransferase | Acetyl-CoA-c0 + Acyl-CoA-c0 -> CoA-c0 + 3-Oxoacyl-CoA-c0 | c 8 | - | HLX50_11675 and HLX50_11670 and HLX50_22645 | -
Acyl-CoA:acetyl-CoA C-acyltransferase | CoA-c0 + 3-Oxoacyl-CoA-c0 -> Acetyl-CoA-c0 + Acyl-CoA-c0 | c 8 | - | HLX50_00165 | -
Lauroyl-CoA:acetyl-CoA C-acyltransferase | Acetyl-CoA-c0 + Lauroyl-CoA-c0 -> 3-Oxotetradecanoyl-CoA-c0 + CoA-c0 | c 8 | - | HLX50_21920 | -
Lauroyl-CoA:acetyl-CoA C-acyltransferase | 3-Oxotetradecanoyl-CoA-c0 + CoA-c0 -> Acetyl-CoA-c0 + Lauroyl-CoA-c0 | c 8 | - | HLX50_10105 | -
R07891 | Acetyl-CoA-c0 + OPC6-CoA-c0 -> CoA-c0 + 3-Oxo-OPC8-CoA-c0 | c 8 | - | HLX50_12585 | -
acetyl-CoA C-acyltransferase, putative / 3-ketoacyl-CoA thiolase, putative | 3alpha,7alpha-Dihydroxy-5beta-24-oxocholestanoyl-CoA-c0 + CoA-c0 -> Propionyl-CoA-c0 + Chenodeoxyglycocholoyl-CoA-c0 | c 8 | - | HLX50_08530 or HLX50_11260 or HLX50_17800 | -
R05506 | CoA-c0 + Benzoyl acetyl-CoA-c0 -> H+-c0 + Acetyl-CoA-c0 + Benzoyl-CoA-c0 | c 8 | - | - | -
R07895 | Acetyl-CoA-c0 + OPC4-CoA-c0 -> CoA-c0 + 3-Oxo-OPC6-CoA-c0 | c 8 | - | (HLX50_12185 or HLX50_20740) and HLX50_12190 | -
7-methyl-3-oxo-6-octenoyl-CoA:acetyl-CoA C-acyltransferase | CoA-c0 + 7-Methyl-3-oxo-6-octenoyl-CoA-c0 -> Acetyl-CoA-c0 + 5-Methylhex-4-enoyl-CoA-c0 | c 8 | - | HLX50_07270 | -
R07899 | Acetyl-CoA-c0 + (+)-7-Isojasmonic acid CoA-c0 -> CoA-c0 + 3-Oxo-OPC4-CoA-c0 | c 8 | - | HLX50_04980 or HLX50_15330 or HLX50_16180 | -
3-methylcrotonyl-CoA:acetyl-CoA C-acyltransferase | CoA-c0 + 5-Methyl-3-oxo-4-hexenoyl-CoA-c0 -> H+-c0 + Acetyl-CoA-c0 + Dimethylacryloyl-CoA-c0 | c 8 | - | HLX50_07270 | -
R07937 | Acetyl-CoA-c0 + (4Z,7Z,10Z,13Z,16Z,19Z)-Docosahexaenoyl-CoA-c0 -> CoA-c0 + (6Z,9Z,12Z,15Z,18Z,21Z)-3-Oxotetracosahexa-6,9,12,15,18,21-enoyl-CoA-c0 | c 8 | - | HLX50_07270 | -
3-ketoacyl-CoA thiolase | 3-Oxostearoyl-CoA-c0 + CoA-c0 -> H+-c0 + Acetyl-CoA-c0 + Palmitoyl-CoA-c0 | c 8 | - | - | -
R07953 | Acetyl-CoA-c0 + (4Z,7Z,10Z,13Z,16Z)-Docosapentaenoyl-CoA-c0 -> CoA-c0 + (6Z,9Z,12Z,15Z,18Z)-3-Oxotetracosapenta-6,9,12,15,18-enoyl-CoA-c0 | c 8 | - | HLX50_07270 | -
R07891 | CoA-c0 + 3-Oxo-OPC8-CoA-c0 -> Acetyl-CoA-c0 + OPC6-CoA-c0 | c 8 | - | HLX50_04290 | -
R05506 | H+-c0 + Acetyl-CoA-c0 + Benzoyl-CoA-c0 -> CoA-c0 + Benzoyl acetyl-CoA-c0 | c 8 | - | HLX50_04270 or HLX50_22380 | -
R07895 | CoA-c0 + 3-Oxo-OPC6-CoA-c0 -> Acetyl-CoA-c0 + OPC4-CoA-c0 | c 8 | - | HLX50_04290 | -
7-methyl-3-oxo-6-octenoyl-CoA:acetyl-CoA C-acyltransferase | Acetyl-CoA-c0 + 5-Methylhex-4-enoyl-CoA-c0 -> CoA-c0 + 7-Methyl-3-oxo-6-octenoyl-CoA-c0 | c 8 | - | HLX50_04290 | -
R07899 | CoA-c0 + 3-Oxo-OPC4-CoA-c0 -> Acetyl-CoA-c0 + (+)-7-Isojasmonic acid CoA-c0 | c 8 | - | HLX50_04290 | -
3-methylcrotonyl-CoA:acetyl-CoA C-acyltransferase | H+-c0 + Acetyl-CoA-c0 + Dimethylacryloyl-CoA-c0 -> CoA-c0 + 5-Methyl-3-oxo-4-hexenoyl-CoA-c0 | c 8 | - | HLX50_04290 | -
R07937 | CoA-c0 + (6Z,9Z,12Z,15Z,18Z,21Z)-3-Oxotetracosahexa-6,9,12,15,18,21-enoyl-CoA-c0 -> Acetyl-CoA-c0 + (4Z,7Z,10Z,13Z,16Z,19Z)-Docosahexaenoyl-CoA-c0 | c 8 | - | HLX50_04290 | -
R07953 | CoA-c0 + (6Z,9Z,12Z,15Z,18Z)-3-Oxotetracosapenta-6,9,12,15,18-enoyl-CoA-c0 -> Acetyl-CoA-c0 + (4Z,7Z,10Z,13Z,16Z)-Docosapentaenoyl-CoA-c0 | c 8 | - | HLX50_04290 | -

Genes: HLX50_08465, HLX50_19205, HLX50_02140, HLX50_04245, HLX50_07185, HLX50_08315, HLX50_16200, HLX50_02015, HLX50_07825, HLX50_08110, HLX50_14995, HLX50_23655, HLX50_21085, HLX50_08530, HLX50_11260, HLX50_17800, HLX50_11675, HLX50_11670, HLX50_22645, HLX50_21920, HLX50_12585, HLX50_12185, HLX50_20740, HLX50_12190, HLX50_04980, HLX50_15330, HLX50_16180, HLX50_07270, HLX50_07360, HLX50_04830, HLX50_05355, HLX50_09775, HLX50_10420, HLX50_18945, HLX50_19225, HLX50_12195, HLX50_07960, HLX50_04270, HLX50_22380, HLX50_00165, HLX50_10105, HLX50_04290